Path2Models BMID000000141632: Glucosinolate biosynthesis
Organism: Vibrio fischeri (strain ATCC 700601 / ES114)
3 reactions and 4 genes.
The model assigns no subsystems; reactions are grouped by the KEGG pathway of their KEGG reaction, so a group may be only a fragment of its pathway. Arrows are two-way because the pipeline did not curate directions.

- 3-methyl-2-oxobutanoate + L-glutamate ⇌ L-valine zwitterion + 2-oxoglutarate in the intracellular. L-Valine:2-oxoglutarate aminotransferase (EC 2.6.1.42, 2.6.1.6), encoded by VF_RS13405 or VF_RS00075 or VF_RS08695 or MetaCyc_GIWP_2722_MONOMER. KEGG R01214.
- 2-oxoglutarate + L-isoleucine zwitterion ⇌ (S)-3-methyl-2-oxovalerate + L-glutamate in the intracellular. L-Isoleucine:2-oxoglutarate aminotransferase (EC 2.6.1.42, 2.6.1.67), encoded by VF_RS13405 or MetaCyc_GIWP_2722_MONOMER. KEGG R02199.
- 4-methyl-2-oxopentanoate + L-glutamate ⇌ L-leucine zwitterion + 2-oxoglutarate in the intracellular. L-Leucine:2-oxoglutarate aminotransferase (EC 2.6.1.42, 2.6.1.6, 2.6.1.67), encoded by VF_RS13405 or MetaCyc_GIWP_2722_MONOMER. KEGG R01090.